# Steroid degradation - Pseudonocardia sp. AL041005-10
KEGG pathway psea00984
Organism: Pseudonocardia sp. AL041005-10 (Prokaryotes > Bacteria > Actinomycetota > Pseudonocardia)
The steps and any description are KEGG's general ones. This genome's genes are matched to them by orthology.
Class: Metabolism > Xenobiotics biodegradation and metabolism

## Reactions
- Cholesterol => Cholest-4-en-3-one. Cholesterol + Oxygen <=> Cholest-4-en-3-one + Hydrogen peroxide (R01459, EC 1.1.3.6). Catalysed by cholesterol oxidase: WY02_04695.
- 3-Hydroxy-9,10-secoandrosta-1,3,5(10)-triene-9,17-dione => 3,4-Dihydroxy-9,10-secoandrosta-1,3,5(10)-triene-9,17-dione. 3-Hydroxy-9,10-secoandrosta-1,3,5(10)-triene-9,17-dione + Reduced FMN + Oxygen <=> 3,4-Dihydroxy-9,10-secoandrosta-1,3,5(10)-triene-9,17-dione + FMN + H2O (R09819, EC 1.14.14.12). Catalysed by 3-hydroxy-9,10-secoandrosta-1,3,5(10)-triene-9,17-dione monooxygenase reductase component: WY02_09245.
